Saha2011- Genome-scale metabolic network of Zea mays (iRS1563) (LucianaMartins26/DielModels): Benzoate degradation
Organism: Zea mays
12 reactions and 5 genes.
The model file names no subsystems; reactions are grouped by the subsystem or pathway that their identifiers have in BiGG, VMH, KEGG or MetaCyc, so a group may be only a fragment of its pathway.

- ATP Day + CoA Day + Benzoate Day <-> Diphosphate Day + AMP Day + H+ Day + S-Benzoate coenzyme A Day in the cytoplasm Day. Benzoate:CoA ligase (AMP-forming), encoded by LOC100284448.
- NADH Day + Oxygen Day + 2 H+ Day + 3,4-Dihydroxybenzoate Day <-> H2O Day + NAD+ Day + CO2 Day + Benzene-1,2,4-triol Day in the cytoplasm Day. protocatechuate,NADH:oxygen oxidoreductase (1-hydroxylating, decarboxylating), encoded by LOC541913.
- NAD+ Day + 1,6-Dihydroxy-cis-2,4-cyclohexadiene-1-carboxylic acid Day <-> NADH Day + CO2 Day + Catechol Day in the cytoplasm Day. (1R,6S)-1,6-dihydroxycyclohexa-2,4-diene-1-carboxylate:NAD+ oxidoreductase (decarboxylating), encoded by LOC100284244 or GRMZM2G018724.
- H2O Day + H+ Day + (Z)-5-Oxohex-2-enedioate Day -> CO2 Day + 4-Hydroxy-2-oxopentanoate Day in the cytoplasm Day. rxn02948, encoded by LOC100502545.
- 2 H2O Day + 2 ATP Day + Hydrogen-donor Day + S-Benzoate coenzyme A Day <-> 2 Orthophosphate Day + Hydrogen-acceptor Day + S-1,5-Cyclohexadiene-1-carboxylate coenzymeA Day in the cytoplasm Day. Cyclohexa-1,5-diene-1-carbonyl-CoA:acceptor oxidoreductase (aromatizing, ATP-forming), no gene assigned.
- CoA Day + 3-Oxopimeloyl-CoA Day -> Acetyl-CoA Day + Glutaryl-CoA Day in the cytoplasm Day. dicarboxylate 3oxoacyl-coa thiolase (c7:0), no gene assigned.
- Benzoate Night + ATP Night + CoA Night <-> S-Benzoate coenzyme A Night + Diphosphate Night + AMP Night + H+ Night in the cytoplasm Night. Benzoate:CoA ligase (AMP-forming), no gene assigned.
- NADH Night + Oxygen Night + 2 H+ Night + 3,4-Dihydroxybenzoate Night <-> Benzene-1,2,4-triol Night + H2O Night + NAD+ Night + CO2 Night in the cytoplasm Night. protocatechuate,NADH:oxygen oxidoreductase (1-hydroxylating, decarboxylating), no gene assigned.
- 1,6-Dihydroxy-cis-2,4-cyclohexadiene-1-carboxylic acid Night + NAD+ Night <-> Catechol Night + NADH Night + CO2 Night in the cytoplasm Night. (1R,6S)-1,6-dihydroxycyclohexa-2,4-diene-1-carboxylate:NAD+ oxidoreductase (decarboxylating), no gene assigned.
- (Z)-5-Oxohex-2-enedioate Night + H2O Night + H+ Night -> CO2 Night + 4-Hydroxy-2-oxopentanoate Night in the cytoplasm Night. rxn02948, no gene assigned.
- 2 H2O Night + 2 ATP Night + Hydrogen-donor Night + S-Benzoate coenzyme A Night <-> S-1,5-Cyclohexadiene-1-carboxylate coenzymeA Night + 2 Orthophosphate Night + Hydrogen-acceptor Night in the cytoplasm Night. Cyclohexa-1,5-diene-1-carbonyl-CoA:acceptor oxidoreductase (aromatizing, ATP-forming), no gene assigned.
- 3-Oxopimeloyl-CoA Night + CoA Night -> Acetyl-CoA Night + Glutaryl-CoA Night in the cytoplasm Night. dicarboxylate 3oxoacyl-coa thiolase (c7:0), no gene assigned.

Genes: LOC100284244, GRMZM2G018724, LOC100284448, LOC541913, LOC100502545